Pathway: Peptidoglycan biosynthesis - Streptococcus thermophilus LMG 18311
KEGG pathway stl00550
Organism: Streptococcus thermophilus LMG 18311 (Prokaryotes > Bacteria > Bacilli > Streptococcus)
Derived from the reference map by orthology, which does not show that the pathway is active here.
Class: Metabolism > Glycan biosynthesis and metabolism

Peptidoglycan is a macromolecule made of long aminosugar strands cross-linked by short peptides. It forms the cell wall in bacteria surrounding the cytoplasmic membrane. The glycan strands are typically comprised of repeating N-acetylglucosamine (GlcNAc) and N-acetylmuramic acid (MurNAc) disaccharides. Each MurNAc is linked to a peptide of three to five amino acid residues. Disaccharide subunits are first assembled on the cytoplasmic side of the bacterial membrane on a polyisoprenoid anchor (lipid I and II). Polymerization of disaccharide subunits by transglycosylases and cross-linking of glycan strands by transpeptidases occur on the other side of the membrane. Bacterial cell wall biosynthesis inhibitors form a major class of antibiotics.

Reactions:
* UDP-N-acetyl-alpha-D-glucosamine => UDP-N-acetyl-3-(1-carboxyvinyl)-D-glucosamine. Phosphoenolpyruvate + UDP-N-acetyl-alpha-D-glucosamine <=> UDP-N-acetyl-3-(1-carboxyvinyl)-D-glucosamine + Orthophosphate (R00660, EC 2.5.1.7). Catalysed by UDP-N-acetylglucosamine 1-carboxyvinyltransferase: murA (stu1167), murZ (stu1560).
* UDP-N-acetyl-3-(1-carboxyvinyl)-D-glucosamine => UDP-N-acetylmuramate. UDP-N-acetylmuramate + NAD+ <=> UDP-N-acetyl-3-(1-carboxyvinyl)-D-glucosamine + NADH + H+ (R03191, EC 1.3.1.98). Catalysed by UDP-N-acetylmuramate dehydrogenase: murB (stu1539).
* UDP-N-acetylmuramate => UDP-N-acetylmuramoyl-L-alanine. ATP + UDP-N-acetylmuramate + L-Alanine <=> ADP + Orthophosphate + UDP-N-acetylmuramoyl-L-alanine (R03193, EC 6.3.2.8). Catalysed by UDP-N-acetylmuramate--alanine ligase: murC (stu0239).
* UDP-N-acetylmuramoyl-L-alanine => UDP-N-acetylmuramoyl-L-alanyl-D-glutamate. ATP + UDP-N-acetylmuramoyl-L-alanine + D-Glutamate <=> ADP + Orthophosphate + UDP-N-acetylmuramoyl-L-alanyl-D-glutamate (R02783, EC 6.3.2.9). Catalysed by UDP-N-acetylmuramoylalanine--D-glutamate ligase: murD (stu0731).
* UDP-N-acetylmuramoyl-L-alanyl-D-glutamate => UDP-N-acetylmuramoyl-L-alanyl-gamma-D-glutamyl-L-lysine. ATP + UDP-N-acetylmuramoyl-L-alanyl-D-glutamate + L-Lysine <=> ADP + Orthophosphate + UDP-N-acetylmuramoyl-L-alanyl-gamma-D-glutamyl-L-lysine (R02786, EC 6.3.2.7). Catalysed by UDP-N-acetylmuramoyl-L-alanyl-D-glutamate-L-lysine ligase: murE (stu0349).
* UDP-N-acetylmuramoyl-L-alanyl-gamma-D-glutamyl-L-lysine + D-Alanyl-D-alanine => UDPMurNAc(oyl-L-Ala-D-gamma-Glu-L-Lys-D-Ala-D-Ala). ATP + UDP-N-acetylmuramoyl-L-alanyl-gamma-D-glutamyl-L-lysine + D-Alanyl-D-alanine <=> ADP + Orthophosphate + UDPMurNAc(oyl-L-Ala-D-gamma-Glu-L-Lys-D-Ala-D-Ala) (R04573, EC 6.3.2.10). Catalysed by UDP-N-acetylmuramoyl-tripeptide--D-alanyl-D-alanine ligase: murF (stu1576).
* UDPMurNAc(oyl-L-Ala-D-gamma-Glu-L-Lys-D-Ala-D-Ala) + di-trans,poly-cis-Undecaprenyl phosphate => MurAc(oyl-L-Ala-D-gamma-Glu-L-Lys-D-Ala-D-Ala)-diphospho-undecaprenol. UDPMurNAc(oyl-L-Ala-D-gamma-Glu-L-Lys-D-Ala-D-Ala) + di-trans,poly-cis-Undecaprenyl phosphate <=> UMP + MurAc(oyl-L-Ala-D-gamma-Glu-L-Lys-D-Ala-D-Ala)-diphospho-undecaprenol (R05629, EC 2.7.8.13). Catalysed by phospho-N-acetylmuramoyl-pentapeptide-transferase: mraY (stu1700).
* MurAc(oyl-L-Ala-D-gamma-Glu-L-Lys-D-Ala-D-Ala)-diphospho-undecaprenol => Undecaprenyl-diphospho-N-acetylmuramoyl-(N-acetylglucosamine)-L-alanyl-gamma-D-glutamyl-L-lysyl-D-alanyl-D-alanine. MurAc(oyl-L-Ala-D-gamma-Glu-L-Lys-D-Ala-D-Ala)-diphospho-undecaprenol + UDP-N-acetyl-alpha-D-glucosamine <=> Undecaprenyl-diphospho-N-acetylmuramoyl-(N-acetylglucosamine)-L-alanyl-gamma-D-glutamyl-L-lysyl-D-alanyl-D-alanine + UDP (R05662, EC 2.4.1.227). Catalysed by UDP-N-acetylglucosamine--N-acetylmuramyl-(pentapeptide) pyrophosphoryl-undecaprenol N-acetylglucosamine transferase: murG (stu0732).
* Undecaprenyl-diphospho-N-acetylmuramoyl-(N-acetylglucosamine)-L-alanyl-gamma-D-glutamyl-L-lysyl-D-alanyl-D-alanine => Undecaprenyl-diphospho-N-acetylmuramoyl-(N-acetylglucosamine)-L-alanyl-D-isoglutaminyl-L-lysyl-D-alanyl-D-alanine. ATP + Undecaprenyl-diphospho-N-acetylmuramoyl-(N-acetylglucosamine)-L-alanyl-gamma-D-glutamyl-L-lysyl-D-alanyl-D-alanine + Ammonia <=> ADP + Orthophosphate + Undecaprenyl-diphospho-N-acetylmuramoyl-(N-acetylglucosamine)-L-alanyl-D-isoglutaminyl-L-lysyl-D-alanyl-D-alanine (R05030, EC 6.3.5.13). Catalysed by lipid II isoglutaminyl synthase (glutamine-hydrolysing): cobQ (stu1255); lipid II isoglutaminyl synthase (glutamine-hydrolysing): stu1254.
* Undecaprenyl-diphospho-N-acetylmuramoyl-(N-acetylglucosamine)-L-alanyl-gamma-D-glutamyl-L-lysyl-D-alanyl-D-alanine => Undecaprenyl-diphospho-N-acetylmuramoyl-(N-acetylglucosamine)-L-alanyl-gamma-D-glutamyl-L-lysyl-(L-alanyl)-D-alanyl-D-alanine. L-Alanyl-tRNA + Undecaprenyl-diphospho-N-acetylmuramoyl-(N-acetylglucosamine)-L-alanyl-gamma-D-glutamyl-L-lysyl-D-alanyl-D-alanine <=> tRNA(Ala) + Undecaprenyl-diphospho-N-acetylmuramoyl-(N-acetylglucosamine)-L-alanyl-gamma-D-glutamyl-L-lysyl-(L-alanyl)-D-alanyl-D-alanine (R08779, EC 2.3.2.10). Catalysed by serine/alanine adding enzyme: murM (stu1155).
* Undecaprenyl-diphospho-N-acetylmuramoyl-(N-acetylglucosamine)-L-alanyl-gamma-D-glutamyl-L-lysyl-(L-alanyl)-D-alanyl-D-alanine => Undecaprenyl-diphospho-N-acetylmuramoyl-(N-acetylglucosamine)-L-alanyl-gamma-D-glutamyl-L-lysyl-(L-alanyl-L-alanyl)-D-alanyl-D-alanine. L-Alanyl-tRNA + Undecaprenyl-diphospho-N-acetylmuramoyl-(N-acetylglucosamine)-L-alanyl-gamma-D-glutamyl-L-lysyl-(L-alanyl)-D-alanyl-D-alanine <=> tRNA(Ala) + Undecaprenyl-diphospho-N-acetylmuramoyl-(N-acetylglucosamine)-L-alanyl-gamma-D-glutamyl-L-lysyl-(L-alanyl-L-alanyl)-D-alanyl-D-alanine (R08780, EC 2.3.2.-). Catalysed by alanine adding enzyme: murO (stu0348), murN (stu0596).
* UDP-N-acetylmuramoyl-L-alanyl-gamma-D-glutamyl-meso-2,6-diaminopimelate + D-Alanyl-D-alanine => UDP-N-acetylmuramoyl-L-alanyl-D-glutamyl-6-carboxy-L-lysyl-D-alanyl-D-alanine. ATP + UDP-N-acetylmuramoyl-L-alanyl-gamma-D-glutamyl-meso-2,6-diaminopimelate + D-Alanyl-D-alanine <=> ADP + Orthophosphate + UDP-N-acetylmuramoyl-L-alanyl-D-glutamyl-6-carboxy-L-lysyl-D-alanyl-D-alanine (R04617, EC 6.3.2.10). Catalysed by UDP-N-acetylmuramoyl-tripeptide--D-alanyl-D-alanine ligase: murF.
* UDP-N-acetylmuramoyl-L-alanyl-D-glutamyl-6-carboxy-L-lysyl-D-alanyl-D-alanine + di-trans,poly-cis-Undecaprenyl phosphate => Undecaprenyl-diphospho-N-acetylmuramoyl-L-alanyl-D-glutamyl-meso-2,6-diaminopimeloyl-D-alanyl-D-alanine. UDP-N-acetylmuramoyl-L-alanyl-D-glutamyl-6-carboxy-L-lysyl-D-alanyl-D-alanine + di-trans,poly-cis-Undecaprenyl phosphate <=> UMP + Undecaprenyl-diphospho-N-acetylmuramoyl-L-alanyl-D-glutamyl-meso-2,6-diaminopimeloyl-D-alanyl-D-alanine (R05630, EC 2.7.8.13). Catalysed by phospho-N-acetylmuramoyl-pentapeptide-transferase: mraY.
* Undecaprenyl-diphospho-N-acetylmuramoyl-L-alanyl-D-glutamyl-meso-2,6-diaminopimeloyl-D-alanyl-D-alanine => Undecaprenyl-diphospho-N-acetylmuramoyl-(N-acetylglucosamine)-L-alanyl-D-glutamyl-meso-2,6-diaminopimeloyl-D-alanyl-D-alanine. Undecaprenyl-diphospho-N-acetylmuramoyl-L-alanyl-D-glutamyl-meso-2,6-diaminopimeloyl-D-alanyl-D-alanine + UDP-N-acetyl-alpha-D-glucosamine <=> Undecaprenyl-diphospho-N-acetylmuramoyl-(N-acetylglucosamine)-L-alanyl-D-glutamyl-meso-2,6-diaminopimeloyl-D-alanyl-D-alanine + UDP (R05032, EC 2.4.1.227). Catalysed by UDP-N-acetylglucosamine--N-acetylmuramyl-(pentapeptide) pyrophosphoryl-undecaprenol N-acetylglucosamine transferase: murG.
* UDP-N-acetyl-3-(1-carboxyvinyl)-D-glucosamine => UDP-N-acetylmuramate. UDP-N-acetylmuramate + NADP+ <=> UDP-N-acetyl-3-(1-carboxyvinyl)-D-glucosamine + NADPH + H+ (R03192, EC 1.3.1.98). Catalysed by UDP-N-acetylmuramate dehydrogenase: murB.
* D-Alanine <=> D-Alanyl-D-alanine. ATP + 2 D-Alanine <=> ADP + Orthophosphate + D-Alanyl-D-alanine (R01150, EC 6.3.2.4). Catalysed by D-alanine-D-alanine ligase: ddlA (stu1583).
* di-trans,poly-cis-Undecaprenol => di-trans,poly-cis-Undecaprenyl phosphate. ATP + di-trans,poly-cis-Undecaprenol <=> ADP + di-trans,poly-cis-Undecaprenyl phosphate (R05626, EC 2.7.1.66). Catalysed by undecaprenol kinase: dgk (stu0618).
* trans,trans-Farnesyl diphosphate => di-trans,poly-cis-Undecaprenyl diphosphate. trans,trans-Farnesyl diphosphate + 8 Isopentenyl diphosphate <=> di-trans,poly-cis-Undecaprenyl diphosphate + 8 Diphosphate (R06447, EC 2.5.1.31). Catalysed by undecaprenyl diphosphate synthase: uppS (stu0197).
* di-trans,poly-cis-Undecaprenyl diphosphate => di-trans,poly-cis-Undecaprenyl phosphate. di-trans,poly-cis-Undecaprenyl diphosphate + H2O <=> di-trans,poly-cis-Undecaprenyl phosphate + Orthophosphate (R05627, EC 3.6.1.27). Catalysed by undecaprenyl-diphosphatase: bacA (stu0160).

Other genes on the map:
* pbp1A (stu0230): penicillin-binding protein 1A [K05366; EC 2.4.99.28, 3.4.16.4]
* pbp2A (stu0212): penicillin-binding protein 2A [K12555; EC 2.4.99.28, 3.4.16.4]
* ftsW (stu0486): cell division protein [K03588; EC 2.4.99.28]
* rodA (stu1229): cell division protein [K05837; EC 2.4.99.28]
* stu0078: D-alanyl-D-alanine carboxypeptidase, truncated [K07258; EC 3.4.16.4]
* dacA1 (stu0080): D-alanyl-D-alanine carboxypeptidase, penicillin-binding protein [K07258; EC 3.4.16.4]
* dacB (stu0116): D-alanyl-D-alanine-carboxypeptidase [K07260; EC 3.4.17.14]
* pbp1B (stu1869): penicillin-binding protein 1B [K03693]
* pbp2B (stu0613): penicillin-binding protein 2B [K00687]
* pbp2X (stu1701): penicillin binding protein 2X [K12556]

Compounds on the reference map, across all species:
UDP-N-acetyl-alpha-D-glucosamine; D-Alanine; trans,trans-Farnesyl diphosphate; UDP-N-acetylmuramoyl-L-alanyl-D-glutamate; D-Alanyl-D-alanine; UDP-N-acetylmuramate; UDP-N-acetylmuramoyl-L-alanine; di-trans,poly-cis-Undecaprenyl diphosphate; UDP-N-acetyl-3-(1-carboxyvinyl)-D-glucosamine; UDPMurNAc(oyl-L-Ala-D-gamma-Glu-L-Lys-D-Ala-D-Ala); MurAc(oyl-L-Ala-D-gamma-Glu-L-Lys-D-Ala-D-Ala)-diphospho-undecaprenol; UDP-N-acetylmuramoyl-L-alanyl-gamma-D-glutamyl-meso-2,6-diaminopimelate; UDP-N-acetylmuramoyl-L-alanyl-D-glutamyl-6-carboxy-L-lysyl-D-alanyl-D-alanine; UDP-N-acetylmuramoyl-L-alanyl-gamma-D-glutamyl-L-lysine; Undecaprenyl-diphospho-N-acetylmuramoyl-(N-acetylglucosamine)-L-alanyl-gamma-D-glutamyl-L-lysyl-D-alanyl-D-alanine; Undecaprenyl-diphospho-N-acetylmuramoyl-(N-acetylglucosamine)-L-alanyl-D-isoglutaminyl-L-lysyl-D-alanyl-D-alanine; Undecaprenyl-diphospho-N-acetylmuramoyl-(N-acetylglucosamine)-L-alanyl-D-isoglutaminyl-L-lysyl-(glycyl)5-D-alanyl-D-alanine; Crosslinked peptidoglycan; Undecaprenyl-diphospho-N-acetylmuramoyl-L-alanyl-D-glutamyl-meso-2,6-diaminopimeloyl-D-alanyl-D-alanine; Undecaprenyl-diphospho-N-acetylmuramoyl-(N-acetylglucosamine)-L-alanyl-D-glutamyl-meso-2,6-diaminopimeloyl-D-alanyl-D-alanine; Undecaprenyl-diphospho-N-acetylmuramoyl-(N-acetylglucosamine)-L-alanyl-D-isoglutaminyl-L-lysyl-(glycyl)-D-alanyl-D-alanine; Undecaprenyl-diphospho-N-acetylmuramoyl-(N-acetylglucosamine)-L-alanyl-D-isoglutaminyl-L-lysyl-(glycyl)3-D-alanyl-D-alanine; Undecaprenyl-diphospho-N-acetylmuramoyl-(N-acetylglucosamine)-L-alanyl-gamma-D-glutamyl-L-lysyl-(L-alanyl-L-alanyl)-D-alanyl-D-alanine; Undecaprenyl-diphospho-N-acetylmuramoyl-(N-acetylglucosamine)-L-alanyl-gamma-D-glutamyl-L-lysyl-(L-alanyl)-D-alanyl-D-alanine; di-trans,poly-cis-Undecaprenyl phosphate; di-trans,poly-cis-Undecaprenol; UDP-N-acetyl-alpha-D-muramoyl-L-alanyl-L-glutamate

Related pathways:
* D-Amino acid metabolism; Amino sugar and nucleotide sugar metabolism; Terpenoid backbone biosynthesis
